Path2Models BMID000000141574: Biosynthesis of ansamycins
Organism: Bacillus megaterium (strain DSM 319)
1 reaction and 2 genes.
The model assigns no subsystems; reactions are grouped by the KEGG pathway of their KEGG reaction, so a group may be only a fragment of its pathway. Arrows are two-way because the pipeline did not curate directions.

1. sedoheptulose-7-phosphate:D-glyceraldehyde-3-phosphate glycolaldehydetransferase (MNXR60191_i), EC 2.2.1.-, 2.2.1.1
   sedoheptulose 7-phosphate(2-) + 1-deoxy-1-imino-D-erythrose 4-phosphate <=> 3-amino-3-deoxy-D-fructose 6-phosphate + D-ribose 5-phosphate  (intracellular)
   Genes: BMD_3267 or BMD_4073

Genes: BMD_3267, BMD_4073